Glycine, serine and threonine metabolism in Tolumonas auensis DSM 9187
Subsystem of KBase model GCF_000023065.1, a genome-scale metabolic model of Tolumonas auensis DSM 9187. It holds 18 reactions and 21 genes.
The model file names no subsystems; reactions are grouped by the subsystem or pathway that their identifiers have in BiGG, VMH, KEGG or MetaCyc, so a group may be only a fragment of its pathway.

1. dihydrolipoylprotein:NAD+ oxidoreductase (rxn06493_c0), EC 1.8.1.4
   NAD + Dihydrolipolprotein <=> NADH + H+ + Lipoylprotein  (cytosol)
   Genes: TOLA_RS06185

2. ATP:L-aspartate 4-phosphotransferase (rxn00337_c0), EC 2.7.2.4
   ATP + L-Aspartate <=> ADP + 4-Phospho-L-aspartate  (cytosol)
   Genes: TOLA_RS10930 and TOLA_RS00670 and TOLA_RS03210

3. L-Aspartate-4-semialdehyde:NADP+ oxidoreductase (phosphorylating) (rxn01643_c0), EC 1.2.1.11
   NADPH + H+ + 4-Phospho-L-aspartate => NADP + Phosphate + L-Aspartate4-semialdehyde  (cytosol)
   Genes: TOLA_RS04535 and TOLA_RS08005

4. L-Homoserine:NAD+ oxidoreductase (rxn01301_c0), EC 1.1.1.3
   NAD + L-Homoserine <=> NADH + H+ + L-Aspartate4-semialdehyde  (cytosol)
   Genes: TOLA_RS00670 and TOLA_RS03210

5. L-Homoserine:NADP+ oxidoreductase (rxn01302_c0), EC 1.1.1.3
   NADP + L-Homoserine <=> NADPH + H+ + L-Aspartate4-semialdehyde  (cytosol)
   Genes: TOLA_RS00670 and TOLA_RS03210

6. ATP:(R)-glycerate 3-phosphotransferase (rxn01102_c0), EC 2.7.1.31
   ATP + Glycerate <=> ADP + H+ + 3-Phosphoglycerate  (cytosol)
   Genes: TOLA_RS13115

7. 3-Phospho-D-glycerate:NAD+ 2-oxidoreductase (rxn01101_c0), EC 1.1.1.95
   NAD + 3-Phosphoglycerate <=> NADH + H+ + 3-Phosphonooxypyruvate  (cytosol)
   Genes: TOLA_RS09040 and TOLA_RS03315 and TOLA_RS06975

8. 3-Phosphoserine:2-oxoglutarate aminotransferase (rxn02914_c0), EC 2.6.1.52
   2-Oxoglutarate + phosphoserine <=> L-Glutamate + 3-Phosphonooxypyruvate  (cytosol)
   Genes: TOLA_RS06965

9. 5,10-Methylenetetrahydrofolate:glycine hydroxymethyltransferase (rxn00692_c0), EC 2.1.2.1
   H2O + Glycine + 5-10-Methylenetetrahydrofolate <=> L-Serine + Tetrahydrofolate  (cytosol)
   Genes: TOLA_RS12865

10. L-serine ammonia-lyase (rxn00165_c0), EC 4.2.1.13, 4.3.1.17, 4.3.1.19
   L-Serine => NH3 + Pyruvate  (cytosol)
   Genes: TOLA_RS02305

11. L-Serine:pyruvate aminotransferase (rxn00422_c0), EC 2.6.1.51
   Pyruvate + L-Serine <=> L-Alanine + Hydroxypyruvate  (cytosol)
   Genes: TOLA_RS09945

12. D-Glycerate:NADP+ 2-oxidoreductase (rxn01013_c0), EC 1.1.1.79, 1.1.1.81
   NADP + Glycerate <=> NADPH + H+ + Hydroxypyruvate  (cytosol)
   Genes: TOLA_RS09045

13. D-Glycerate:NAD+ 2-oxidoreductase (rxn01011_c0), EC 1.1.1.26, 1.1.1.29, 1.1.1.81
   NAD + Glycerate <=> NADH + H+ + Hydroxypyruvate  (cytosol)
   Genes: TOLA_RS09045

14. L-serine hydro-lyase [adding 1-C-(indol-3-yl)glycerol 3-phosphate; L-tryptophan and glyceraldehyde-3-phosphate-forming] (rxn01964_c0), EC 4.2.1.20
   L-Serine + Indoleglycerol phosphate => H2O + L-Tryptophan + Glyceraldehyde3-phosphate  (cytosol)
   Genes: TOLA_RS04820 and TOLA_RS04825

15. ATP:L-homoserine O-phosphotransferase (rxn01300_c0), EC 2.7.1.39
   ATP + L-Homoserine <=> ADP + H+ + O-Phospho-L-homoserine  (cytosol)
   Genes: TOLA_RS03215

16. O-phospho-L-homoserine phosphate-lyase (adding water;L-threonine-forming) (rxn01069_c0), EC 4.2.3.1, 4.2.99.2
   H2O + O-Phospho-L-homoserine => Phosphate + L-Threonine  (cytosol)
   Genes: TOLA_RS03220

17. L-threonine ammonia-lyase (2-oxobutanoate-forming) (rxn00737_c0), EC 4.3.1.19
   L-Threonine => NH3 + 2-Oxobutyrate  (cytosol)
   Genes: TOLA_RS15880

18. O-phospho-L-serine phosphohydrolase (rxn00420_c0), EC 3.1.3.3
   H2O + phosphoserine => Phosphate + L-Serine  (cytosol)
   Genes: TOLA_RS13200